KBase model GCF_000056065.1: Purine metabolism
Organism: Lactobacillus delbrueckii subsp. bulgaricus ATCC 11842 = JCM 1002
44 reactions and 36 genes.
The model file names no subsystems; reactions are grouped by the subsystem or pathway that their identifiers have in BiGG, VMH, KEGG or MetaCyc, so a group may be only a fragment of its pathway.

reaction | equation | compartment | EC | gene rule | PMID
rxn00097_c0: ATP:AMP phosphotransferase | ATP + AMP + H+ ⇌ 2 ADP | cytosol | 2.7.4.3 | LDB_RS01775 | -
rxn02938_c0: 1-(5-Phospho-D-ribosyl)-5-amino-4-imidazolecarboxylate carboxy-lyase | H+ + 5'-Phosphoribosyl-4-carboxy-5-aminoimidazole → CO2 + AIR | cytosol | 4.1.1.21 | (LDB_RS06230 and LDB_RS06225) or LDB_RS06225 or LDB_RS06230 | -
rxn02937_c0: 2-(Formamido)-N1-(5-phosphoribosyl)acetamidine cyclo-ligase (ADP-forming) | ATP + 5'-Phosphoribosylformylglycinamidine ⇌ ADP + Phosphate + H+ + AIR | cytosol | 6.3.3.1 | LDB_RS06190 | -
rxn05234_c0: 2'-Deoxyguanosine 5'-triphosphate:oxydized-thioredoxin 2'-oxidoreductase | GTP + trdrd → H2O + dGTP + trdox | cytosol | 1.17.4.2 | LDB_RS00890 | -
rxn04457_c0: rxn04457 | 5-Hydroxy-2-oxo-4-ureido-2,5-dihydro-1H-imidazole-5-carboxylate → CO2 + (R)-Allantoin | cytosol | - | - | -
rxn00790_c0: 5-phosphoribosylamine:diphosphate phospho-alpha-D-ribosyltransferase (glutamate-amidating) | H2O + L-Glutamine + PRPP → PPi + L-Glutamate + H+ + 5-Phosphoribosylamine | cytosol | 2.4.2.14 | LDB_RS06195 | -
rxn02895_c0: 5-Phospho-D-ribosylamine:glycine ligase (ADP-forming) | ATP + Glycine + 5-Phosphoribosylamine → ADP + Phosphate + H+ + GAR | cytosol | 6.3.4.13 | LDB_RS06175 | -
rxn03004_c0: 10-Formyltetrahydrofolate:5'-phosphoribosylglycinamide formyltransferase | 10-Formyltetrahydrofolate + GAR ⇌ H+ + Tetrahydrofolate + N-Formyl-GAR | cytosol | 2.1.2.2 | LDB_RS06185 | -
rxn03137_c0: 10-Formyltetrahydrofolate:5'-phosphoribosyl-5-amino-4-imidazolecarboxamide formyltransferase | 10-Formyltetrahydrofolate + AICAR ⇌ Tetrahydrofolate + FAICAR | cytosol | 2.1.2.3 | LDB_RS06180 | -
rxn00832_c0: IMP 1,2-hydrolase (decyclizing) | H2O + IMP ⇌ FAICAR | cytosol | 2.1.2.3, 3.5.4.10 | LDB_RS06180 | -
rxn03084_c0: 5'-Phosphoribosylformylglycinamide:L-glutamine amido-ligase (ADP-forming) | H2O + ATP + L-Glutamine + N-Formyl-GAR → ADP + Phosphate + L-Glutamate + H+ + 5'-Phosphoribosylformylglycinamidine | cytosol | 6.3.5.3 | LDB_RS06205 and LDB_RS06210 and LDB_RS06200 | -
rxn00132_c0: Adenosine 5'-monophosphate phosphohydrolase | H2O + AMP → Phosphate + Adenosine | cytosol | 3.1.3.5 | LDB_RS05850 | -
rxn00927_c0: Adenosine ribohydrolase | H2O + Adenosine ⇌ D-Ribose + Adenine | cytosol | 3.2.2.1, 3.2.2.7, 3.2.2.8 | LDB_RS03585 and LDB_RS02280 | -
rxn01545_c0: Xanthosine ribohydrolase | H2O + Xanthosine ⇌ D-Ribose + XAN | cytosol | 3.2.2.1, 3.2.2.8 | LDB_RS03585 and LDB_RS02280 | -
rxn01299_c0: Inosine ribohydrolase | H2O + Inosine ⇌ D-Ribose + HYXN | cytosol | 3.2.2.1, 3.2.2.2, 3.2.2.8 | LDB_RS03585 and LDB_RS02280 | -
rxn01226_c0: Guanosine ribohydrolase | H2O + Guanosine ⇌ D-Ribose + Guanine | cytosol | 3.2.2.1, 3.2.2.8 | LDB_RS03585 and LDB_RS02280 | -
rxn00915_c0: GMP:diphosphate 5-phospho-alpha-D-ribosyltransferase | PRPP + Guanine → PPi + H+ + GMP | cytosol | 2.4.2.22, 2.4.2.7, 2.4.2.8 | LDB_RS02310 | -
rxn00837_c0: inosine-5'-phosphate:NADP+ oxidoreductase (aminating) | NADP + NH3 + IMP ⇌ NADPH + 2 H+ + GMP | cytosol | 1.6.6.8, 1.7.1.7 | LDB_RS01195 | -
rxn00913_c0: Guanosine 5'-monophosphate phosphohydrolase | H2O + GMP → Phosphate + Guanosine | cytosol | 3.1.3.5 | LDB_RS05850 | -
rxn00239_c0: ATP:GMP phosphotransferase | ATP + H+ + GMP ⇌ ADP + GDP | cytosol | 2.7.4.8 | LDB_RS06075 and LDB_RS08800 | -
rxn00836_c0: IMP:diphosphate phospho-D-ribosyltransferase | PRPP + HYXN → PPi + H+ + IMP | cytosol | 2.4.2.8 | LDB_RS02310 | -
rxn00838_c0: IMP:L-aspartate ligase (GDP-forming) | GTP + L-Aspartate + IMP → Phosphate + GDP + 2 H+ + Adenylosuccinate | cytosol | 6.3.4.4 | LDB_RS01190 | -
rxn00800_c0: N6-(1,2-dicarboxyethyl)AMP AMP-lyase (fumarate-forming) | Adenylosuccinate ⇌ AMP + Fumarate | cytosol | 4.3.2.2 | LDB_RS06220 | -
rxn03136_c0: 1-(5'-Phosphoribosyl)-5-amino-4-(N-succinocarboxamide)-imidazole AMP-lyase | SAICAR ⇌ H+ + Fumarate + AICAR | cytosol | 4.3.2.2 | LDB_RS06220 | -
rxn00831_c0: Inosine 5'-monophosphate phosphohydrolase | H2O + IMP → Phosphate + Inosine | cytosol | 3.1.3.5, 3.1.3.99 | LDB_RS05850 | -
rxn01544_c0: XMP:pyrophosphate phosphoribosyltransferase | PRPP + XAN → PPi + H+ + XMP | cytosol | 2.4.2.22, 2.4.2.8 | LDB_RS02310 or LDB_RS01215 | -
rxn01961_c0: Xanthosine 5'-phosphate phosphohydrolase | H2O + XMP → Phosphate + Xanthosine | cytosol | 3.1.3.5 | LDB_RS05850 | -
rxn00926_c0: Adenine aminohydrolase | H2O + H+ + Adenine → NH3 + HYXN | cytosol | 3.5.4.2 | LDB_RS09505 | -
rxn00139_c0: AMP:diphosphate phospho-D-ribosyltransferase | PRPP + Adenine → PPi + AMP + H+ | cytosol | 2.4.2.7, 2.4.2.8 | LDB_RS05590 | -
rxn01137_c0: Adenosine aminohydrolase | H2O + H+ + Adenosine → NH3 + Inosine | cytosol | 3.5.4.4 | LDB_RS06305 | -
rxn03147_c0: 1-(5-Phosphoribosyl)-5-amino-4-carboxyimidazole:L-aspartate ligase (ADP-forming) | ATP + L-Aspartate + 5'-Phosphoribosyl-4-carboxy-5-aminoimidazole → ADP + Phosphate + H+ + SAICAR | cytosol | 6.3.2.6 | LDB_RS06215 | -
rxn00775_c0: ADPribose ribophosphohydrolase | H2O + ADPribose → AMP + 2 H+ + ribose-5-phosphate | cytosol | 3.6.1.-, 3.6.1.13, 3.6.1.21 | LDB_RS07310 and LDB_RS01850 and LDB_RS03295 | -
rxn00303_c0: ATP:GTP 3'-diphosphotransferase | ATP + GTP ⇌ AMP + 2 H+ + Guanosine 5'-triphosphate,3'-diphosphate | cytosol | 2.7.6.5 | LDB_RS03890 or (LDB_RS03845 and LDB_RS02505) | -
rxn00065_c0: ATP diphosphate-lyase (cyclizing; 3',5'-cyclic-AMP-forming) | ATP → PPi + H+ + cAMP | cytosol | 4.6.1.1 | LDB_RS02500 or LDB_RS02500 | -
rxn02521_c0: 2',3'-Cyclic AMP 3'-nucleotidohydrolase | H2O + 2',3'-Cyclic AMP → H+ + 3'-AMP | cytosol | 3.1.4.16 | LDB_RS03615 | -
rxn03483_c0: 2',3'-Cyclic GMP 3'-nucleotidohydrolase | H2O + 2',3'-Cyclic GMP → H+ + Gp | cytosol | 3.1.4.16 | LDB_RS03615 | -
rxn05232_c0: 2'-Deoxyadenosine 5'-triphosphate:oxydized-thioredoxin 2'-oxidoreductase | ATP + trdrd → H2O + dATP + trdox | cytosol | 1.17.4.2 | LDB_RS00890 | -
rxn01445_c0: 2'-Deoxyguanosine 5'-monophosphate phosphohydrolase | H2O + dGMP → Phosphate + Deoxyguanosine | cytosol | 3.1.3.5 | LDB_RS05850 | -
rxn01444_c0: ATP:deoxyguanosine 5'-phosphotransferase | ATP + Deoxyguanosine ⇌ ADP + H+ + dGMP | cytosol | 2.7.1.113 | LDB_RS09580 and LDB_RS09585 | -
rxn01509_c0: ATP:(d)GMP phosphotransferase | ATP + H+ + dGMP ⇌ ADP + dGDP | cytosol | 2.7.4.12, 2.7.4.8 | LDB_RS06075 and LDB_RS08800 | -
rxn01508_c0: ATP:deoxyadenosine 5'-phosphotransferase | ATP + Deoxyadenosine ⇌ ADP + H+ + dAMP | cytosol | 2.7.1.76 | LDB_RS09580 and LDB_RS09585 | -
rxn01127_c0: ATP:dAMP phosphotransferase | ATP + H+ + dAMP ⇌ ADP + dADP | cytosol | 2.7.4.11, 2.7.4.3 | LDB_RS01775 | -
rxn01507_c0: 2'-Deoxyadenosine 5'-monophosphate phosphohydrolase | H2O + dAMP → Phosphate + Deoxyadenosine | cytosol | 3.1.3.5 | LDB_RS05850 | -
rxn01858_c0: Deoxyadenosine aminohydrolase | H2O + H+ + Deoxyadenosine → NH3 + Deoxyinosine | cytosol | 3.5.4.4 | LDB_RS06305 | -

Genes: LDB_RS02310, LDB_RS06220, LDB_RS01195, LDB_RS01775, LDB_RS09505, LDB_RS05850, LDB_RS06230, LDB_RS06225, LDB_RS00890, LDB_RS09580, LDB_RS09585, LDB_RS03585, LDB_RS02280, LDB_RS05590, LDB_RS06195, LDB_RS01190, LDB_RS06075, LDB_RS08800, LDB_RS06215, LDB_RS01215, LDB_RS06180, LDB_RS07310, LDB_RS01850, LDB_RS03295, LDB_RS06175, LDB_RS03890, LDB_RS03845, LDB_RS02505, LDB_RS02500, LDB_RS06190, LDB_RS03615, LDB_RS06205, LDB_RS06210, LDB_RS06200, LDB_RS06185, LDB_RS06305